PlantCoreMetabolism v1.3.0 (cropsinsilico/tissue-specific-FBA-models): glutaminebiosynthesis
Organism: Zea mays
3 reactions and 11 genes.

- L-Glutamate + 0.65 ATP + 0.35 aATP + NH3 -> L-Glutamine + 0.7 Pi + 0.5 aADP + 0.3 aPi + 0.55 H+ + 0.5 ADP in the cytoplasm. GLUTAMINESYN-RXN:Glutamate--ammonia ligase (EC 6.3.1.2), encoded by Zm00001d051804 or Zm00001d031055 or Zm00001d032815 or Zm00001d047936 or Zm00001d021367 or Zm00001d048050 or Zm00001d017958 or Zm00001d033947 or Zm00001d028260 or Zm00001d044569 or Zm00001d033747.
- 0.9 ATP + L-Glutamate + 0.1 aATP + NH3 -> 0.8 ADP + L-Glutamine + Pi + 0.9 H+ + 0.2 aADP in the mitochondrion. GLUTAMINESYN-RXN:Glutamate--ammonia ligase (EC 6.3.1.2), encoded by Zm00001d051804 or Zm00001d031055 or Zm00001d032815 or Zm00001d047936 or Zm00001d021367 or Zm00001d048050 or Zm00001d017958 or Zm00001d033947 or Zm00001d028260 or Zm00001d044569 or Zm00001d033747.
- L-Glutamate + 0.9 ATP + 0.1 aATP + NH3 -> 0.8 ADP + Pi + 0.9 H+ + L-Glutamine + 0.2 aADP in the plastid. GLUTAMINESYN-RXN:Glutamate--ammonia ligase (EC 6.3.1.2), encoded by Zm00001d051804 or Zm00001d031055 or Zm00001d032815 or Zm00001d047936 or Zm00001d021367 or Zm00001d048050 or Zm00001d017958 or Zm00001d033947 or Zm00001d028260 or Zm00001d044569 or Zm00001d033747.